Glutathione metabolism in an organism or community that the file does not name
Subsystem of model_acaldus2 (ruirnunes/MicrobialCommunity), a genome-scale metabolic model of an organism or community that the file does not name. It holds 10 reactions and 8 genes.

1. Cys-Gly + H2O => L-Cysteine + Glycine, EC 3.4.11.2, 3.4.11.1, 3.4.11.23
   Cys-Gly + H2O → L-Cysteine + Glycine  (cytoplasmic)
   Genes: Atc_0724 or Atc_2150

2. ATP + L-Glutamate + L-Cysteine => ADP + Orthophosphate + gamma-L-Glutamyl-L-cysteine, EC 3.6.1.68
   L-Cysteine + ATP + L-Glutamate → ADP + gamma-L-Glutamyl-L-cysteine + Orthophosphate  (cytoplasmic)

3. ATP + gamma-L-Glutamyl-L-cysteine + Glycine => ADP + Orthophosphate + Glutathione, EC 6.3.2.3
   Glycine + gamma-L-Glutamyl-L-cysteine + ATP → ADP + Orthophosphate + Glutathione  (cytoplasmic)
   Genes: Atc_0270

4. 2 Glutathione + ROOH => Glutathione disulfide + H2O + ROH, EC 1.11.1.27
   ROOH + 2 Glutathione → Glutathione disulfide + ROH + H2O  (cytoplasmic)
   Genes: Atc_2488

5. Thiosulfate + 2 Glutathione + H+ <=> Sulfite + Hydrogen sulfide + Glutathione disulfide
   Thiosulfate + 2 Glutathione + H+ ⇌ Glutathione disulfide + Sulfite + Hydrogen sulfide  (cytoplasmic)

6. 2 Glutathione + NADP+ <=> Glutathione disulfide + NADPH + H+, EC 1.8.1.7
   NADP+ + 2 Glutathione ⇌ NADPH + Glutathione disulfide + H+  (cytoplasmic)
   Genes: Atc_2489

7. Hydrogen peroxide + 2 Glutathione => Glutathione disulfide + 2 H2O, EC 1.11.1.9
   Hydrogen peroxide + 2 Glutathione → Glutathione disulfide + 2 H2O  (cytoplasmic)
   Genes: Atc_2782

8. beta-D-Glucose 6-phosphate + NADP+ => D-Glucono-1,5-lactone 6-phosphate + NADPH + H+, EC 1.1.1.49, 1.1.1.363
   NADP+ + beta-D-Glucose 6-phosphate → D-Glucono-1,5-lactone 6-phosphate + NADPH + H+  (cytoplasmic)
   Genes: Atc_0952

9. Isocitrate + NADP+ <=> 2-Oxoglutarate + CO2 + NADPH + H+
   NADP+ + Isocitrate ⇌ NADPH + CO2 + 2-Oxoglutarate + H+  (cytoplasmic)

10. 6-Phospho-D-gluconate + NADP+ => D-Ribulose 5-phosphate + CO2 + NADPH + H+, EC 1.1.1.44, 1.1.1.351
   NADP+ + 6-Phospho-D-gluconate → D-Ribulose 5-phosphate + NADPH + CO2 + H+  (cytoplasmic)
   Genes: Atc_0953

Genes: Atc_2488, Atc_2782, Atc_0724, Atc_2150, Atc_0952, Atc_0270, Atc_2489, Atc_0953